One subsystem of AGORA2 Paenibacillus sp HGH0039, a genome-scale metabolic model of Paenibacillus sp HGH0039, version 2.01: 188 reactions and 42 genes (part 1 of 2).
Reactions are grouped by the subsystem they have in other AGORA2 strains.

reaction | equation | compartment | EC | gene rule | PMID
anteisoheptadecanoyl-UDP-glucosyltransferase (monoglucosyl) | 1,2-Dianteisoheptadecanoyl-sn-glycerol + UDPglucose <-> proton + Monoglucosyl-1,2 dianteisoheptadecanoylglycerol + UDP | cytoplasm | - | HMPREF1207_RS15790 or HMPREF1207_RS15640 or HMPREF1207_RS16780 | -
anteisoheptadecanoyl-UDP-glucosyltransferase (diglucosyl) | Monoglucosyl-1,2 dianteisoheptadecanoylglycerol + UDPglucose <-> Diglucosyl-1,2 dianteisoheptadecanoylglycerol + proton + UDP | cytoplasm | - | HMPREF1207_RS15790 or HMPREF1207_RS15640 or HMPREF1207_RS16780 | -
14-methyl-hexa-decanoyl-ACP[acyl-carrier-protein] transferase | 14-methyl-hexa-decanoyl-ACP + Coenzyme A <-> acyl carrier protein + fa12coa,Anteiso-C17:0 CoA Anteisoheptadecanoyl-CoA | cytoplasm | 2.3.1.180 | HMPREF1207_RS24595 or HMPREF1207_RS24615 or HMPREF1207_RS28565 or HMPREF1207_RS24610 or HMPREF1207_RS03810 or HMPREF1207_RS00050 or HMPREF1207_RS00040 or HMPREF1207_RS27135 or HMPREF1207_RS27150 or HMPREF1207_RS00035 | -
2-methylbutanoyl-CoA[acyl-carrier-protein] transferase | 2-methylbutanoyl-CoA(4-) + acyl carrier protein <-> 2-methylbutanoyl-ACP,2-methylbutyryl-ACP + Coenzyme A | cytoplasm | 2.3.1.180 | HMPREF1207_RS03810 or HMPREF1207_RS00050 or HMPREF1207_RS27150 or HMPREF1207_RS00040 or HMPREF1207_RS27135 or HMPREF1207_RS00035 or HMPREF1207_RS24615 or HMPREF1207_RS24595 or HMPREF1207_RS24610 or HMPREF1207_RS28565 | -
12-methyl-tetra-decanoyl-ACP[acyl-carrier-protein] transferase | 12-methyl-tetra-decanoyl-ACP + Coenzyme A <-> acyl carrier protein + fa4coa,Anteiso-C15:0 CoA Anteisopentadecanoyl-CoA | cytoplasm | 2.3.1.180 | HMPREF1207_RS00050 or HMPREF1207_RS03810 or HMPREF1207_RS00035 or HMPREF1207_RS27150 or HMPREF1207_RS27135 or HMPREF1207_RS00040 or HMPREF1207_RS24615 or HMPREF1207_RS24595 or HMPREF1207_RS24610 or HMPREF1207_RS28565 | -
2-methylpropionyl-CoA[acyl-carrier-protein] transferase | acyl carrier protein + isobutyryl-CoA(4-) <-> 2-methylpropionyl-ACP,isobutyryl-ACP + Coenzyme A | cytoplasm | 2.3.1.180 | HMPREF1207_RS24610 or HMPREF1207_RS28565 or HMPREF1207_RS24615 or HMPREF1207_RS24595 or HMPREF1207_RS00035 or HMPREF1207_RS27150 or HMPREF1207_RS00040 or HMPREF1207_RS27135 or HMPREF1207_RS00050 or HMPREF1207_RS03810 | -
14-methyl-pentadecanoyl-ACP[acyl-carrier-protein] transferase | 14-methyl-pentadecanoyl-ACP + Coenzyme A <-> acyl carrier protein + fa6coa,Iso-C16:0 CoA Isohexadecanoyl-CoA | cytoplasm | 2.3.1.180 | HMPREF1207_RS24615 or HMPREF1207_RS24595 or HMPREF1207_RS24610 or HMPREF1207_RS28565 or HMPREF1207_RS03810 or HMPREF1207_RS00050 or HMPREF1207_RS27150 or HMPREF1207_RS00040 or HMPREF1207_RS27135 or HMPREF1207_RS00035 | -
15-methyl-hexa-decanoyl-ACP[acyl-carrier-protein] transferase | 15-methyl-hexa-decanoyl-ACP + Coenzyme A <-> acyl carrier protein + fa11coa, Iso-C17:0 CoA Isoheptadecanoyl-CoA | cytoplasm | 2.3.1.180 | HMPREF1207_RS24595 or HMPREF1207_RS24615 or HMPREF1207_RS28565 or HMPREF1207_RS24610 or HMPREF1207_RS00050 or HMPREF1207_RS03810 or HMPREF1207_RS00035 or HMPREF1207_RS27135 or HMPREF1207_RS00040 or HMPREF1207_RS27150 | -
13-methyl-tetra-decanoyl-ACP[acyl-carrier-protein] transferase | 13-methyl-tetra-decanoyl-ACP + Coenzyme A <-> acyl carrier protein + fa3coa,Iso-C15:0 CoA Isopentadecanoyl-CoA | cytoplasm | 2.3.1.180 | HMPREF1207_RS03810 or HMPREF1207_RS00050 or HMPREF1207_RS00040 or HMPREF1207_RS27135 or HMPREF1207_RS27150 or HMPREF1207_RS00035 or HMPREF1207_RS24595 or HMPREF1207_RS24615 or HMPREF1207_RS28565 or HMPREF1207_RS24610 | -
12-methyl-tridecanoyl-ACP[acyl-carrier-protein] transferase | 12-methyl-tridecanoyl-ACP + Coenzyme A <-> acyl carrier protein + fa1coa,Iso-C14:0 CoA Isotetradecanoyl-CoA | cytoplasm | 2.3.1.180 | HMPREF1207_RS24595 or HMPREF1207_RS24615 or HMPREF1207_RS28565 or HMPREF1207_RS24610 or HMPREF1207_RS00050 or HMPREF1207_RS03810 or HMPREF1207_RS00035 or HMPREF1207_RS27135 or HMPREF1207_RS00040 or HMPREF1207_RS27150 | -
3-methylbutanoyl-CoA[acyl-carrier-protein] transferase | acyl carrier protein + Isovaleryl-CoA <-> 3-methylbutanoyl-ACP,isovaleryl-ACP + Coenzyme A | cytoplasm | 2.3.1.180 | HMPREF1207_RS24610 or HMPREF1207_RS28565 or HMPREF1207_RS24615 or HMPREF1207_RS24595 or HMPREF1207_RS27150 or HMPREF1207_RS27135 or HMPREF1207_RS00040 or HMPREF1207_RS00035 or HMPREF1207_RS03810 or HMPREF1207_RS00050 | -
hexadecanoyl-ACP[acyl-carrier-protein] transferase | Coenzyme A + Palmitoyl-ACP (n-C16:0ACP) <-> acyl carrier protein + Palmitoyl-CoA (n-C16:0CoA) | cytoplasm | 2.3.1.180 | HMPREF1207_RS24595 or HMPREF1207_RS24615 or HMPREF1207_RS28565 or HMPREF1207_RS24610 or HMPREF1207_RS00050 or HMPREF1207_RS03810 or HMPREF1207_RS00035 or HMPREF1207_RS27135 or HMPREF1207_RS00040 or HMPREF1207_RS27150 | -
stearyl-ACP[acyl-carrier-protein] transferase | Coenzyme A + Octadecanoyl-ACP (n-C18:0ACP) <-> acyl carrier protein + Stearoyl-CoA (n-C18:0CoA) | cytoplasm | 2.3.1.180 | HMPREF1207_RS00050 or HMPREF1207_RS03810 or HMPREF1207_RS00035 or HMPREF1207_RS00040 or HMPREF1207_RS27135 or HMPREF1207_RS27150 or HMPREF1207_RS24595 or HMPREF1207_RS24615 or HMPREF1207_RS28565 or HMPREF1207_RS24610 | -
tetradecanoyl-ACP[acyl-carrier-protein] transferase | Coenzyme A + Myristoyl-ACP (n-C14:0ACP) <-> acyl carrier protein + Tetradecanoyl-CoA (n-C14:0CoA) | cytoplasm | 2.3.1.180 | HMPREF1207_RS24610 or HMPREF1207_RS28565 or HMPREF1207_RS24615 or HMPREF1207_RS24595 or HMPREF1207_RS27150 or HMPREF1207_RS00040 or HMPREF1207_RS27135 or HMPREF1207_RS00035 or HMPREF1207_RS03810 or HMPREF1207_RS00050 | -
myristoyl-1-acylglycerol-3-phosphate O-acyltransferase | 1-tetradecanoyl-sn-glycerol 3-phosphate + Tetradecanoyl-CoA (n-C14:0CoA) -> Coenzyme A + 1,2-ditetradecanoyl-sn-glycerol 3-phosphate | cytoplasm | 2.3.1.51 | HMPREF1207_RS22295 | -
CDP-diacylglycerol synthetase (n-C14:0) | CTP + proton + 1,2-ditetradecanoyl-sn-glycerol 3-phosphate -> CDP-1,2-ditetradecanoylglycerol + Diphosphate | cytoplasm | 2.7.7.41 | HMPREF1207_RS03445 | -
Phosphatidylglycerol synthase (n-C14:0) | CDP-1,2-ditetradecanoylglycerol + Glycerol 3-phosphate -> CMP + proton + Phosphatidylglycerophosphate (ditetradecanoyl, n-C14:0) | cytoplasm | 2.7.8.5 | HMPREF1207_RS03255 or HMPREF1207_RS13880 | -
phosphatidylglycerol phosphate phosphatase (n-C14:0) | Water + Phosphatidylglycerophosphate (ditetradecanoyl, n-C14:0) -> Phosphatidylglycerol (ditetradecanoyl, n-C14:0) + hydrogenphosphate | cytoplasm | 3.1.3.27 | HMPREF1207_RS16785 | -
myristoyl-cardiolipin synthase | 2 Phosphatidylglycerol (ditetradecanoyl, n-C14:0) <-> cardiolipin (tetratetradecanoyl, n-C14:0) + Glycerol | cytoplasm | 2.7.8.- | HMPREF1207_RS26880 or HMPREF1207_RS15820 or HMPREF1207_RS25580 | -
palmitoyl-cardiolipin synthase | 2 Phosphatidylglycerol (dihexadecanoyl, n-C16:0) <-> cardiolipin (tetrahexadecanoyl, n-C16:0) + Glycerol | cytoplasm | 2.7.8.- | HMPREF1207_RS25580 or HMPREF1207_RS26880 or HMPREF1207_RS15820 | -
stearoyl-cardiolipin synthase | 2 Phosphatidylglycerol (dioctadecanoyl, n-C18:0) <-> cardiolipin (tetraoctadecanoyl, n-C18:0) + Glycerol | cytoplasm | 2.7.8.- | HMPREF1207_RS25580 or HMPREF1207_RS15820 or HMPREF1207_RS26880 | -
anteisopentadecanoyl-cardiolipin synthase | 2 Phosphatidylglycerol (12-methyl-tetradecanoyl, anteiso-C15) <-> cardiolipin (12-methyl-tetradecanoyl, anteiso-C15) + Glycerol | cytoplasm | 2.7.8.- | HMPREF1207_RS25580 or HMPREF1207_RS15820 or HMPREF1207_RS26880 | -
anteisoheptadecanoyl-cardiolipin synthase | 2 Phosphatidylglycerol (14-methyl-hexadecanoyl, anteiso-C17) <-> cardiolipin (14-methyl-hexadecanoyl, anteiso-C17) + Glycerol | cytoplasm | 2.7.8.- | HMPREF1207_RS25580 or HMPREF1207_RS15820 or HMPREF1207_RS26880 | -
isotetradecanoyl-cardiolipin synthase | 2 Phosphatidylglycerol (12-methyltridecanoyl, iso-C14) <-> cardiolipin (12-methyl-tridecanoyl, iso-C14) + Glycerol | cytoplasm | 2.7.8.- | HMPREF1207_RS26880 or HMPREF1207_RS15820 or HMPREF1207_RS25580 | -
isopentadecanoyl-cardiolipin synthase | 2 Phosphatidylglycerol (13-methyltetradecanoyl, iso-C15) <-> cardiolipin (13-methyl-tetradecanoyl, iso-C15) + Glycerol | cytoplasm | 2.7.8.- | HMPREF1207_RS25580 or HMPREF1207_RS15820 or HMPREF1207_RS26880 | -
isohexadecanoyl-cardiolipin synthase | 2 Phosphatidylglycerol (14-methylpentadecanoyl, iso-C16) <-> cardiolipin (14-methyl-pentadecanoyl, iso-C16) + Glycerol | cytoplasm | 2.7.8.- | HMPREF1207_RS15820 or HMPREF1207_RS26880 or HMPREF1207_RS25580 | -
isoheptadecanoyl-cardiolipin synthase | 2 Phosphatidylglycerol (15-methyl-hexadecanoyl, iso-C17) <-> cardiolipin (15-methyl-hexadecanoyl, iso-C17) + Glycerol | cytoplasm | 2.7.8.- | HMPREF1207_RS15820 or HMPREF1207_RS26880 or HMPREF1207_RS25580 | -
Glycerol Kinase | ATP + Glycerol -> ADP + Glycerol 3-phosphate + proton | cytoplasm | 2.7.1.30 | HMPREF1207_RS04450 | -
glycerol-3-phosphate acyltransferase (C12:0) | Dodecanoyl-ACP (n-C12:0ACP) + Glycerol 3-phosphate -> 1-acyl-sn-glycerol 3-phosphate(2-) + acyl carrier protein | cytoplasm | 2.3.1.15 | HMPREF1207_RS22330 and HMPREF1207_RS03820 | -
1-tetradecanoyl-sn-glycerol 3-phosphate O-acyltransferase (n-C12:0) | 1-acyl-sn-glycerol 3-phosphate(2-) + Dodecanoyl-ACP (n-C12:0ACP) -> acyl carrier protein + 1,2-didodecanoyl-sn-glycerol 3-phosphate | cytoplasm | 2.3.1.51 | HMPREF1207_RS22295 | -
CDP-diacylglycerol synthetase (n-C12:0) | CTP + proton + 1,2-didodecanoyl-sn-glycerol 3-phosphate -> CDP-1,2-didodecanoylglycerol + Diphosphate | cytoplasm | 2.7.7.41 | HMPREF1207_RS03445 | -
Phosphatidylglycerol synthase (n-C12:0) | CDP-1,2-didodecanoylglycerol + Glycerol 3-phosphate -> CMP + proton + Phosphatidylglycerophosphate (didodecanoyl, n-C12:0) | cytoplasm | 2.7.8.5 | HMPREF1207_RS03255 or HMPREF1207_RS13880 | -
phosphatidylglycerol phosphate phosphatase (n-C14:0) | Water + Phosphatidylglycerophosphate (didodecanoyl, n-C12:0) -> Phosphatidylglycerol (didodecanoyl, n-C12:0) + hydrogenphosphate | cytoplasm | 3.1.3.27 | HMPREF1207_RS16785 | -
Phosphatidylserine syntase (n-C12:0) | CDP-1,2-didodecanoylglycerol + L-serine -> CMP + proton + phosphatidylserine (didodecanoyl, n-C12:0) | cytoplasm | 2.7.8.8 | HMPREF1207_RS11180 | -
Phosphatidylserine decarboxylase (n-C12:0) | proton + phosphatidylserine (didodecanoyl, n-C12:0) -> Carbon dioxide + phosphatidylethanolamine (didodecanoyl, n-C12:0) | cytoplasm | 4.1.1.65 | HMPREF1207_RS07155 | -
Lysophospholipase L1 (2-acylglycerophosphotidate, n-C12:0) | 1-acyl-sn-glycerol 3-phosphate(2-) + Water -> laurate + Glycerol 3-phosphate + proton | cytoplasm | 3.1.1.5 | HMPREF1207_RS23975 | -
glycerol-3-phosphate acyltransferase (C14:0) | Glycerol 3-phosphate + Myristoyl-ACP (n-C14:0ACP) -> 1-tetradecanoyl-sn-glycerol 3-phosphate + acyl carrier protein | cytoplasm | 2.3.1.15 | HMPREF1207_RS22330 and HMPREF1207_RS03820 | -
1-tetradecanoyl-sn-glycerol 3-phosphate O-acyltransferase (n-C14:0) | 1-tetradecanoyl-sn-glycerol 3-phosphate + Myristoyl-ACP (n-C14:0ACP) -> acyl carrier protein + 1,2-ditetradecanoyl-sn-glycerol 3-phosphate | cytoplasm | 2.3.1.51 | HMPREF1207_RS22295 | -
Lysophospholipase L1 (2-acylglycerophosphotidate, n-C14:0) | 1-tetradecanoyl-sn-glycerol 3-phosphate + Water -> Glycerol 3-phosphate + proton + tetradecanoate (n-C14:0) | cytoplasm | 3.1.1.5 | HMPREF1207_RS23975 | -
glycerol-3-phosphate acyltransferase (C14:1) | Glycerol 3-phosphate + cis-tetradec-7-enoyl-[acyl-carrier protein] (n-C14:1) -> 1-tetradec-7-enoyl-sn-glycerol 3-phosphate + acyl carrier protein | cytoplasm | 2.3.1.15 | HMPREF1207_RS03820 and HMPREF1207_RS22330 | -
1-tetradec-7-enoyl-sn-glycerol 3-phosphate O-acyltransferase (n-C14:1) | 1-tetradec-7-enoyl-sn-glycerol 3-phosphate + cis-tetradec-7-enoyl-[acyl-carrier protein] (n-C14:1) -> acyl carrier protein + 1,2-ditetradec-7-enoyl-sn-glycerol 3-phosphate | cytoplasm | 2.3.1.51 | HMPREF1207_RS22295 | -
CDP-diacylglycerol synthetase (n-C14:1) | CTP + proton + 1,2-ditetradec-7-enoyl-sn-glycerol 3-phosphate -> CDP-1,2-ditetradec-7-enoylglycerol + Diphosphate | cytoplasm | 2.7.7.41 | HMPREF1207_RS03445 | -
Phosphatidylglycerol synthase (n-C14:1) | CDP-1,2-ditetradec-7-enoylglycerol + Glycerol 3-phosphate -> CMP + proton + Phosphatidylglycerophosphate (ditetradec-7-enoyl, n-C14:1) | cytoplasm | 2.7.8.5 | HMPREF1207_RS03255 or HMPREF1207_RS13880 | -
phosphatidylglycerol phosphate phosphatase (n-C14:1) | Water + Phosphatidylglycerophosphate (ditetradec-7-enoyl, n-C14:1) -> Phosphatidylglycerol (ditetradec-7-enoyl, n-C14:1) + hydrogenphosphate | cytoplasm | 3.1.3.27 | HMPREF1207_RS16785 | -
Phosphatidylserine syntase (n-C14:1) | CDP-1,2-ditetradec-7-enoylglycerol + L-serine -> CMP + proton + phosphatidylserine (ditetradec-7-enoyl, n-C14:1) | cytoplasm | 2.7.8.8 | HMPREF1207_RS11180 | -
Phosphatidylserine decarboxylase (n-C14:1) | proton + phosphatidylserine (ditetradec-7-enoyl, n-C14:1) -> Carbon dioxide + phosphatidylethanolamine (ditetradec-7-enoyl, n-C14:1) | cytoplasm | 4.1.1.65 | HMPREF1207_RS07155 | -
Lysophospholipase L1 (2-acylglycerophosphotidate, n-C14:1) | 1-tetradec-7-enoyl-sn-glycerol 3-phosphate + Water -> Glycerol 3-phosphate + proton + tetradecenoate (n-C14:1) | cytoplasm | 3.1.1.5 | HMPREF1207_RS23975 | -
glycerol-3-phosphate acyltransferase (C16:0) | Glycerol 3-phosphate + Palmitoyl-ACP (n-C16:0ACP) -> 1-hexadecanoyl-sn-glycerol 3-phosphate + acyl carrier protein | cytoplasm | 2.3.1.15 | HMPREF1207_RS03820 and HMPREF1207_RS22330 | -
palmitoyl-1-acylglycerol-3-phosphate O-acyltransferase | 1-hexadecanoyl-sn-glycerol 3-phosphate + Palmitoyl-CoA (n-C16:0CoA) -> Coenzyme A + 1,2-dihexadecanoyl-sn-glycerol 3-phosphate | cytoplasm | 2.3.1.51 | HMPREF1207_RS22295 | -
CDP-diacylglycerol synthetase (n-C16:0) | CTP + proton + 1,2-dihexadecanoyl-sn-glycerol 3-phosphate -> CDP-1,2-dihexadecanoylglycerol + Diphosphate | cytoplasm | 2.7.7.41 | HMPREF1207_RS03445 | -
Phosphatidylglycerol synthase (n-C16:0) | CDP-1,2-dihexadecanoylglycerol + Glycerol 3-phosphate -> CMP + proton + Phosphatidylglycerophosphate (dihexadecanoyl, n-C16:0) | cytoplasm | 2.7.8.5 | HMPREF1207_RS13880 or HMPREF1207_RS03255 | -
phosphatidylglycerol phosphate phosphatase (n-C16:0) | Water + Phosphatidylglycerophosphate (dihexadecanoyl, n-C16:0) -> Phosphatidylglycerol (dihexadecanoyl, n-C16:0) + hydrogenphosphate | cytoplasm | 3.1.3.27 | HMPREF1207_RS16785 | -
Phosphatidylserine syntase (n-C16:0) | CDP-1,2-dihexadecanoylglycerol + L-serine -> CMP + proton + phosphatidylserine (dihexadecanoyl, n-C16:0) | cytoplasm | 2.7.8.8 | HMPREF1207_RS11180 | -
Phosphatidylserine decarboxylase (n-C16:0) | proton + phosphatidylserine (dihexadecanoyl, n-C16:0) -> Carbon dioxide + phosphatidylethanolamine (dihexadecanoyl, n-C16:0) | cytoplasm | 4.1.1.65 | HMPREF1207_RS07155 | -
1-hexadecanoyl-sn-glycerol 3-phosphate O-acyltransferase (n-C16:0) | 1-hexadecanoyl-sn-glycerol 3-phosphate + Palmitoyl-ACP (n-C16:0ACP) -> acyl carrier protein + 1,2-dihexadecanoyl-sn-glycerol 3-phosphate | cytoplasm | 2.3.1.51 | HMPREF1207_RS22295 | -
Lysophospholipase L1 (2-acylglycerophosphotidate, n-C16:0) | 1-hexadecanoyl-sn-glycerol 3-phosphate + Water -> Glycerol 3-phosphate + proton + Hexadecanoate (n-C16:0) | cytoplasm | 3.1.1.5 | HMPREF1207_RS23975 | -
glycerol-3-phosphate acyltransferase (C16:1) | Glycerol 3-phosphate + cis-hexadec-9-enoyl-[acyl-carrier protein] (n-C16:1) -> 1-hexadec-9-enoyl-sn-glycerol 3-phosphate + acyl carrier protein | cytoplasm | 2.3.1.15 | HMPREF1207_RS03820 and HMPREF1207_RS22330 | -
1-hexadec-7-enoyl-sn-glycerol 3-phosphate O-acyltransferase (n-C16:1) | 1-hexadec-9-enoyl-sn-glycerol 3-phosphate + cis-hexadec-9-enoyl-[acyl-carrier protein] (n-C16:1) -> acyl carrier protein + 1,2-dihexadec-9-enoyl-sn-glycerol 3-phosphate | cytoplasm | 2.3.1.51 | HMPREF1207_RS22295 | -
CDP-diacylglycerol synthetase (n-C16:1) | CTP + proton + 1,2-dihexadec-9-enoyl-sn-glycerol 3-phosphate -> CDP-1,2-dihexadec-9-enoylglycerol + Diphosphate | cytoplasm | 2.7.7.41 | HMPREF1207_RS03445 | -
Phosphatidylglycerol synthase (n-C16:1) | CDP-1,2-dihexadec-9-enoylglycerol + Glycerol 3-phosphate -> CMP + proton + Phosphatidylglycerophosphate (dihexadec-9-enoyl, n-C16:1) | cytoplasm | 2.7.8.5 | HMPREF1207_RS13880 or HMPREF1207_RS03255 | -
phosphatidylglycerol phosphate phosphatase (n-C16:1) | Water + Phosphatidylglycerophosphate (dihexadec-9-enoyl, n-C16:1) -> Phosphatidylglycerol (dihexadec-9-enoyl, n-C16:1) + hydrogenphosphate | cytoplasm | 3.1.3.27 | HMPREF1207_RS16785 | -
Phosphatidylserine syntase (n-C16:1) | CDP-1,2-dihexadec-9-enoylglycerol + L-serine -> CMP + proton + phosphatidylserine (dihexadec-9-enoyl, n-C16:1) | cytoplasm | 2.7.8.8 | HMPREF1207_RS11180 | -
Phosphatidylserine decarboxylase (n-C16:1) | proton + phosphatidylserine (dihexadec-9-enoyl, n-C16:1) -> Carbon dioxide + phosphatidylethanolamine (dihexadec-9enoyl, n-C16:1) | cytoplasm | 4.1.1.65 | HMPREF1207_RS07155 | -
Lysophospholipase L1 (2-acylglycerophosphotidate, n-C16:1) | 1-hexadec-9-enoyl-sn-glycerol 3-phosphate + Water -> Glycerol 3-phosphate + proton + Hexadecenoate (n-C16:1) | cytoplasm | 3.1.1.5 | HMPREF1207_RS23975 | -
glycerol-3-phosphate acyltransferase (C18:0) | Glycerol 3-phosphate + Octadecanoyl-ACP (n-C18:0ACP) -> 1-octadecanoyl-sn-glycerol 3-phosphate + acyl carrier protein | cytoplasm | 2.3.1.15 | HMPREF1207_RS03820 and HMPREF1207_RS22330 | -
stearoyl-1-acylglycerol-3-phosphate O-acyltransferase | 1-octadecanoyl-sn-glycerol 3-phosphate + Stearoyl-CoA (n-C18:0CoA) -> Coenzyme A + 1,2-dioctadecanoyl-sn-glycerol 3-phosphate | cytoplasm | 2.3.1.51 | HMPREF1207_RS22295 | -
CDP-diacylglycerol synthetase (n-C18:0) | CTP + proton + 1,2-dioctadecanoyl-sn-glycerol 3-phosphate -> CDP-1,2-dioctadecanoylglycerol + Diphosphate | cytoplasm | 2.7.7.41 | HMPREF1207_RS03445 | -
Phosphatidylglycerol synthase (n-C18:0) | CDP-1,2-dioctadecanoylglycerol + Glycerol 3-phosphate -> CMP + proton + Phosphatidylglycerophosphate (dioctadecanoyl, n-C18:0) | cytoplasm | 2.7.8.5 | HMPREF1207_RS03255 or HMPREF1207_RS13880 | -
phosphatidylglycerol phosphate phosphatase (n-C18:0) | Water + Phosphatidylglycerophosphate (dioctadecanoyl, n-C18:0) -> Phosphatidylglycerol (dioctadecanoyl, n-C18:0) + hydrogenphosphate | cytoplasm | 3.1.3.27 | HMPREF1207_RS16785 | -
Phosphatidylserine syntase (n-C18:0) | CDP-1,2-dioctadecanoylglycerol + L-serine -> CMP + proton + phosphatidylserine (dioctadecanoyl, n-C18:0) | cytoplasm | 2.7.8.8 | HMPREF1207_RS11180 | -
Phosphatidylserine decarboxylase (n-C18:0) | proton + phosphatidylserine (dioctadecanoyl, n-C18:0) -> Carbon dioxide + phosphatidylethanolamine (dioctadecanoyl, n-C18:0) | cytoplasm | 4.1.1.65 | HMPREF1207_RS07155 | -
1-octadecanoyl-sn-glycerol 3-phosphate O-acyltransferase (n-C18:0) | 1-octadecanoyl-sn-glycerol 3-phosphate + Octadecanoyl-ACP (n-C18:0ACP) -> acyl carrier protein + 1,2-dioctadecanoyl-sn-glycerol 3-phosphate | cytoplasm | 2.3.1.51 | HMPREF1207_RS22295 | -
Lysophospholipase L1 (2-acylglycerophosphotidate, n-C18:0) | 1-octadecanoyl-sn-glycerol 3-phosphate + Water -> Glycerol 3-phosphate + proton + octadecanoate (n-C18:0) | cytoplasm | 3.1.1.5 | HMPREF1207_RS23975 | -
glycerol-3-phosphate acyltransferase (C18:1) | Glycerol 3-phosphate + cis-octadec-11-enoyl-[acyl-carrier protein] (n-C18:1) -> 1-octadec-11-enoyl-sn-glycerol 3-phosphate + acyl carrier protein | cytoplasm | 2.3.1.15 | HMPREF1207_RS03820 and HMPREF1207_RS22330 | -
1-octadec-7-enoyl-sn-glycerol 3-phosphate O-acyltransferase (n-C18:1) | 1-octadec-11-enoyl-sn-glycerol 3-phosphate + cis-octadec-11-enoyl-[acyl-carrier protein] (n-C18:1) -> acyl carrier protein + 1,2-dioctadec-11-enoyl-sn-glycerol 3-phosphate | cytoplasm | 2.3.1.51 | HMPREF1207_RS22295 | -
CDP-diacylglycerol synthetase (n-C18:1) | CTP + proton + 1,2-dioctadec-11-enoyl-sn-glycerol 3-phosphate -> CDP-1,2-dioctadec-11-enoylglycerol + Diphosphate | cytoplasm | 2.7.7.41 | HMPREF1207_RS03445 | -
Phosphatidylglycerol synthase (n-C18:1) | CDP-1,2-dioctadec-11-enoylglycerol + Glycerol 3-phosphate -> CMP + proton + Phosphatidylglycerophosphate (dioctadec-11-enoyl, n-C18:1) | cytoplasm | 2.7.8.5 | HMPREF1207_RS03255 or HMPREF1207_RS13880 | -
phosphatidylglycerol phosphate phosphatase (n-C18:1) | Water + Phosphatidylglycerophosphate (dioctadec-11-enoyl, n-C18:1) -> Phosphatidylglycerol (dioctadec-11-enoyl, n-C18:1) + hydrogenphosphate | cytoplasm | 3.1.3.27 | HMPREF1207_RS16785 | -
Phosphatidylserine syntase (n-C18:1) | CDP-1,2-dioctadec-11-enoylglycerol + L-serine -> CMP + proton + phosphatidylserine (dioctadec-11-enoyl, n-C18:1) | cytoplasm | 2.7.8.8 | HMPREF1207_RS11180 | -
Phosphatidylserine decarboxylase (n-C18:1) | proton + phosphatidylserine (dioctadec-11-enoyl, n-C18:1) -> Carbon dioxide + phosphatidylethanolamine (dioctadec-11-enoyl, n-C18:1) | cytoplasm | 4.1.1.65 | HMPREF1207_RS07155 | -
Lysophospholipase L1 (2-acylglycerophosphotidate, n-C18:1) | 1-octadec-11-enoyl-sn-glycerol 3-phosphate + Water -> Glycerol 3-phosphate + proton + octadecenoate (n-C18:1) | cytoplasm | 3.1.1.5 | HMPREF1207_RS23975 | -
anteisopentadecanoyl-glycerol-3-phosphate O-acyltransferase | fa4coa,Anteiso-C15:0 CoA Anteisopentadecanoyl-CoA + Glycerol 3-phosphate + proton -> 1-anteisopentadecanoyl-sn-glycerol 3-phosphate (12-methyl-tetradecanoyl, anteiso-C15) + Coenzyme A | cytoplasm | 2.3.1.15 | HMPREF1207_RS22330 and HMPREF1207_RS03820 | -
anteisopentadecanoyl-1-acylglycerol-3-phosphate O-acyltransferase | 1-anteisopentadecanoyl-sn-glycerol 3-phosphate (12-methyl-tetradecanoyl, anteiso-C15) + fa4coa,Anteiso-C15:0 CoA Anteisopentadecanoyl-CoA -> Coenzyme A + proton + 1,2-dianteisopentadecanoyl-sn-glycerol 3-phosphate (12-methyl-tetradecanoyl, anteiso-C15) | cytoplasm | 2.3.1.51 | HMPREF1207_RS22295 | -
anteisopentadecanoyl-phosphatidate cytidylyltransferase | CTP + proton + 1,2-dianteisopentadecanoyl-sn-glycerol 3-phosphate (12-methyl-tetradecanoyl, anteiso-C15) -> CDP-1,2-dianteisopentadecanoylglycerol (12-methyl-tetradecanoyl, anteiso-C15) + Diphosphate | cytoplasm | 2.7.7.41 | HMPREF1207_RS03445 | -
anteisopentadecanoyl-CDPdiacylglycerolsn-glycerol-3-phosphate 3-phosphatidyltransferase | CDP-1,2-dianteisopentadecanoylglycerol (12-methyl-tetradecanoyl, anteiso-C15) + Glycerol 3-phosphate -> CMP + proton + Phosphatidylglycerophosphate (12-methyl-tetradecanoyl, anteiso-C15) | cytoplasm | 2.7.8.5 | HMPREF1207_RS03255 or HMPREF1207_RS13880 | -
anteisopentadecanoyl-Phosphatidylglycerophosphate phosphohydrolase | Water + Phosphatidylglycerophosphate (12-methyl-tetradecanoyl, anteiso-C15) -> Phosphatidylglycerol (12-methyl-tetradecanoyl, anteiso-C15) + hydrogenphosphate | cytoplasm | 3.1.3.27 | HMPREF1207_RS16785 | -
anteisopentadecanoyl-CDPdiacylglycerol-serine O-phosphatidyltransferase | CDP-1,2-dianteisopentadecanoylglycerol (12-methyl-tetradecanoyl, anteiso-C15) + L-serine -> CMP + proton + Phosphatidylserine (12-methyl-tetradecanoyl, anteiso-C15) | cytoplasm | 2.7.8.8 | HMPREF1207_RS11180 | -
anteisopentadecanoyl-phosphatidylserine decarboxylase | proton + Phosphatidylserine (12-methyl-tetradecanoyl, anteiso-C15) -> Carbon dioxide + Phosphatidylethanolamine (12-methyl-tetradecanoyl, anteiso-C15) | cytoplasm | 4.1.1.65 | HMPREF1207_RS07155 | -
anteisoheptadecanoyl-glycerol-3-phosphate O-acyltransferase | fa12coa,Anteiso-C17:0 CoA Anteisoheptadecanoyl-CoA + Glycerol 3-phosphate -> 1-anteisoheptadecanoyl-sn-glycerol 3-phosphate (14-methyl-hexadecanoyl, anteiso-C17) + Coenzyme A | cytoplasm | 2.3.1.15 | HMPREF1207_RS03820 and HMPREF1207_RS22330 | -
anteisoheptadecanoyl-1-acylglycerol-3-phosphate O-acyltransferase | 1-anteisoheptadecanoyl-sn-glycerol 3-phosphate (14-methyl-hexadecanoyl, anteiso-C17) + fa12coa,Anteiso-C17:0 CoA Anteisoheptadecanoyl-CoA -> Coenzyme A + 1,2-dianteisoheptadecanoyl-sn-glycerol 3-phosphate (14-methyl-hexadecanoyl, anteiso-C17) | cytoplasm | 2.3.1.51 | HMPREF1207_RS22295 | -
anteisoheptadecanoyl-phosphatidate cytidylyltransferase | CTP + proton + 1,2-dianteisoheptadecanoyl-sn-glycerol 3-phosphate (14-methyl-hexadecanoyl, anteiso-C17) -> CDP-1,2-dianteisoheptadecanoylglycerol (14-methyl-hexadecanoyl, anteiso-C17) + Diphosphate | cytoplasm | 2.7.7.41 | HMPREF1207_RS03445 | -

Subsystem: Glycerophospholipid metabolism